One subsystem of 1307444.5 (emmamglass/Bacterial_Pathogens_GENRE_Database), a genome-scale metabolic model of Fusobacterium hwasookii ChDC F300: 4 reactions and 2 genes.
The model file names no subsystems; reactions are grouped by the subsystem or pathway that their identifiers have in BiGG, VMH, KEGG or MetaCyc, so a group may be only a fragment of its pathway.
The model names genes by KEGG entries, such as phs:C2L64_40515. These are probably homologs, not this organism's own genes.

1. rxn03749, EC 1.14.13.-
   2,4,6-Trichlorophenol + 2 NADH + O2 + H+ <-> 2,6-Dichlorohydroquinone + H2O + 2 NAD + Cl-  (cytosol)
   Genes: phs:C2L64_40515

2. rxn03746, EC 1.14.13.-
   O2 + 2,5-Dichlorohydroquinone + 2 NADH + H+ <-> Cl- + 5-Chloro-1,2,4-trihydroxybenzene + H2O + 2 NAD  (cytosol)
   Genes: phs:C2L64_40515

3. rxn03747, EC 1.14.13.-
   2,4,5-Trichlorophenol + 2 NADH + O2 + 2 H+ <-> H2O + 2 NAD + Cl- + 2,5-Dichlorohydroquinone  (cytosol)
   Genes: phs:C2L64_40515

4. rxn03691, EC 5.5.1.1
   3-Chloro-cis,cis-muconate + H+ <-> Protoanemonin + CO2 + Cl-  (cytosol)
   Genes: rer:RER_54220

Subsystem: Chlorocyclohexane and chlorobenzene degradation